One subsystem of 574093.3 (emmamglass/PATHGENN), a genome-scale metabolic model of Streptococcus pneumoniae AP200: 4 reactions and 3 genes.
The model file names no subsystems; reactions are grouped by the subsystem or pathway that their identifiers have in BiGG, VMH, KEGG or MetaCyc, so a group may be only a fragment of its pathway.
Gene identifiers with a prefix, such as liv:LIV_1702, appear to be sequence matches in KEGG and can belong to other species.

1. scyllo-inositol:NADP+ oxidoreductase, EC 1.1.1.-, 1.1.1.371
   scyllo-Inositol + NADP ⇌ 2-Inosose + NADPH + H+  (cytosol)
   Genes: liv:LIV_1702

2. 1D-myo-Inositol 1-phosphate phosphohydrolase, EC 3.1.3.25
   Inositol 1-phosphate + H2O → Phosphate + L-Inositol  (cytosol)
   Genes: spd:SPD_1234

3. 1D-myo-Inositol 4-phosphate phosphohydrolase, EC 3.1.3.25
   Inositol 4-phosphate + H2O → Phosphate + L-Inositol  (cytosol)
   Genes: spd:SPD_1234

4. D-Chiro-Inositol:Nad+ Oxidoreductase, EC 1.1.1.18, 1.1.1.369
   (+)-chiro-inositol + NAD ⇌ (2R,3R,4S,5S,6R)-2,3,4,5,6-pentahydroxycyclohexanone + NADH + H+  (cytosol)
   Genes: arf:AR1Y2_2785

Subsystem: Inositol phosphate metabolism